# De Novo Triacylglycerol Biosynthesis TG(i-24:0/a-13:0/a-13:0) (SMP0111774, PW112817)

Organism: Bos taurus
Category: Metabolic

## Reactions and transport
1. NADH + Dihydroxyacetone phosphate + Hydrogen Ion => NAD + Glycerol 3-phosphate; catalysed by Glycerol-3-phosphate dehydrogenase [NAD(+)], cytoplasmic (GPD1)
2. Isotetracosanoyl-CoA + Glycerol 3-phosphate => Coenzyme A + LPA(i-24:0/0:0); catalysed by Dihydroxyacetone phosphate acyltransferase (GNPAT)
3. Transport: LPA(i-24:0/0:0) [Mitochondrial Outer Membrane] => LPA(i-24:0/0:0) [Endoplasmic Reticulum Membrane]
4. Anteisotridecanoyl-CoA + LPA(i-24:0/0:0) => Coenzyme A + PA(i-24:0/a-13:0); catalysed by 1-acyl-sn-glycerol-3-phosphate acyltransferase alpha (AGPAT1)
5. Water + PA(i-24:0/a-13:0) => DG(i-24:0/a-13:0/0:0) + Phosphate; catalysed by Lipin 1 (LPIN1)
6. Anteisotridecanoyl-CoA + DG(i-24:0/a-13:0/0:0) => Coenzyme A + TG(i-24:0/a-13:0/a-13:0); catalysed by Diacylglycerol O-acyltransferase 1 (DGAT1)

## Linked pathways
Glycolysis via Dihydroxyacetone phosphate

## Proteins
Glycerol-3-phosphate dehydrogenase [NAD(+)], cytoplasmic (GPD1, Q5EA88); Dihydroxyacetone phosphate acyltransferase (GNPAT, A4IF87); Lipin 1 (LPIN1, E1BPE8); Diacylglycerol O-acyltransferase 1 (DGAT1, Q8MK44); 1-acyl-sn-glycerol-3-phosphate acyltransferase alpha (AGPAT1, Q95JH2)

## Metabolites
Anteisotridecanoyl-CoA; Coenzyme A; DG(i-24:0/a-13:0/0:0); Dihydroxyacetone phosphate; Glycerol 3-phosphate; Hydrogen Ion; Isotetracosanoyl-CoA; LPA(i-24:0/0:0); NAD; NADH; PA(i-24:0/a-13:0); Phosphate; TG(i-24:0/a-13:0/a-13:0); Water

## Summary
A triglyceride (TG, triacylglycerol, TAG, or triacylglyceride) is an ester derived from glycerol and three fatty acids. Triglycerides are the main constituents of body fat in humans and other animals, as well as vegetable fat. They are also present in the blood to enable the bidirectional transference of adipose fat and blood glucose from the liver, and are a major component of human skin oils (Wikipedia). De novo biosynthesis of triglycerides is also known as the phosphatidic acid pathway, and it is mainly associated with the liver and adipose tissue. All membrane-localized enzymes are coloured dark green in the image. First, dihydroxyacetone phosphate (or glycerone phosphate) from glycolysis is used by the cytosolic enzyme glycerol-3-phosphate dehydrogenase [NAD(+)] to synthesize sn-glycerol 3-phosphate. Second, the mitochondrial outer membrane enzyme glycerol-3-phosphate acyltransferase esterifies an acyl-group to the sn-1 position of sn-glycerol 3-phosphate to form 1-acyl-sn-glycerol 3-phosphate (lysophosphatidic acid or LPA). The next three steps are localized to the endoplasmic reticulum membrane. The enzyme 1-acyl-sn-glycerol-3-phosphate acyltransferase converts LPA into phosphatidic acid (1,2-diacyl-sn-glycerol 3-phosphate) by esterifying an acyl-group to the sn-2 position of the glycerol backbone. Next, magnesium-dependent phosphatidate phosphatase catalyzes the conversion of phosphatidic acid into diacylglycerol. Last, the enzyme diacylglycerol O-acyltransferase synthesizes triacylglycerol from diacylglycerol and a fatty acyl-CoA.